One subsystem of AGORA2 Streptococcus agalactiae FSL C1 487, a genome-scale metabolic model of Streptococcus agalactiae FSL C1 487, version 2.01: 3 reactions and 7 genes.

- 3,4-Dihydroxymandelaldehyde + H+ + NADH <-> 3,4-Dihydroxyphenylethyleneglycol + NAD+ in the cytosol. 3, 4-Dihydroxyphenylethyleneglycol:NAD+ Oxidoreductase (EC 1.1.1.1), encoded by SAG0007_RS116205 or SAG0007_RS115090 or WP_017643119.1 or SAG0007_RS115085.
- ATP + H+ + Protein tyrosine <-> Protein Tyrosine Phosphate + ADP in the cytosol. ATP:[protein]-L-tyrosine O-phosphotransferase (receptor-type), encoded by WP_000620985.1.
- 2-Oxoglutarate + L-tyrosine <-> 3-(4-hydroxyphenyl)pyruvate + L-glutamate in the cytosol. Tyrosine Transaminase (EC 2.6.1.1, 2.6.1.5, 2.6.1.57, 2.6.1.9), encoded by 1154771.3.1190_18.peg or 1154771.3.919_21.peg.

Subsystem: Tyrosine metabolism